Model Exported from COBRA Toolbox (hongzhonglu/yeast_GEM_multi_omics_analysis): Growth
Organism: Saccharomyces cerevisiae S288C
9 reactions.

reaction | equation | compartment | EC | gene rule | PMID
lipid pseudoreaction - merge | lipid backbone + lipid chain => lipid | cytoplasm | - | - | -
biomass pseudoreaction | 55.3 ATP + 55.3 H2O + lipid + protein + carbohydrate + RNA + DNA + cofactor + ion => 55.3 ADP + biomass + 55.3 H+ + 55.3 phosphate | cytoplasm | - | - | -
non-growth associated maintenance reaction | ATP + H2O => ADP + H+ + phosphate | cytoplasm | - | - | -
protein pseudoreaction | 0.527012 Ala-tRNA(Ala) + 0.184592 Arg-tRNA(Arg) + 0.11682 Asn-tRNA(Asn) + 0.341731 Asp-tRNA(Asp) + 0.00758126 Cys-tRNA(Cys) + 0.12107 Gln-tRNA(Gln) + 0.34667 Glu-tRNA(Glu) + 0.333575 Gly-tRNA(Gly) + 0.0761572 His-tRNA(His) + 0.22135 Ile-tRNA(Ile) + 0.340467 Leu-tRNA(Leu) + 0.328751 Lys-tRNA(Lys) + 0.0582379 Met-tRNA(Met) + 0.153808 Phe-tRNA(Phe) + 0.189187 Pro-tRNA(Pro) + 0.212964 Ser-tRNA(Ser) + 0.219857 Thr-tRNA(Thr) + 0.0326224 Trp-tRNA(Trp) + 0.117165 Tyr-tRNA(Tyr) + 0.30394 Val-tRNA(Val) => 0.527012 tRNA(Ala) + 0.184592 tRNA(Arg) + 0.11682 tRNA(Asn) + 0.341731 tRNA(Asp) + 0.00758126 tRNA(Cys) + 0.12107 tRNA(Gln) + 0.34667 tRNA(Glu) + 0.333575 tRNA(Gly) + 0.0761572 tRNA(His) + 0.22135 tRNA(Ile) + 0.340467 tRNA(Leu) + 0.328751 tRNA(Lys) + 0.0582379 tRNA(Met) + 0.153808 tRNA(Phe) + 0.189187 tRNA(Pro) + 0.212964 tRNA(Ser) + 0.219857 tRNA(Thr) + 0.0326224 tRNA(Trp) + 0.117165 tRNA(Tyr) + 0.30394 tRNA(Val) + protein | cytoplasm | - | - | -
carbohydrate pseudoreaction | 0.748515 (1->3)-beta-D-glucan + 0.250092 (1->6)-beta-D-glucan + 0.361415 glycogen + 0.71094 mannan + 0.138276 trehalose => carbohydrate | cytoplasm | - | - | -
RNA pseudoreaction | 0.0445348 AMP + 0.0432762 CMP + 0.0445348 GMP + 0.0579921 UMP => RNA | cytoplasm | - | - | -
DNA pseudoreaction | 0.0036 dAMP + 0.0024 dCMP + 0.0024 dGMP + 0.0036 dTMP => DNA | cytoplasm | - | - | -
cofactor pseudoreaction | 0.00019 CoA + 1e-05 FAD + 0.00265 NAD + 0.00015 NADH + 0.00057 NADP(+) + 0.0027 NADPH + 0.00099 riboflavin + 1.2e-06 TDP + 6.34e-05 THF + 1e-06 heme a => cofactor | cytoplasm | - | - | -
ion pseudoreaction | 3.04e-05 iron(2+) + 0.00363 potassium + 0.00397 sodium + 0.02 sulphate + 0.00129 chloride + 0.00273 Mn(2+) + 0.000748 Zn(2+) + 0.000217 Ca(2+) + 0.00124254 Mg(2+) + 0.000659 Cu2(+) => ion | cytoplasm | - | - | -